Transport [erm, gm] in Saccharomyces cerevisiae S288C
Subsystem of Model Exported from COBRA Toolbox (hongzhonglu/yeast_GEM_multi_omics_analysis), a genome-scale metabolic model of Saccharomyces cerevisiae S288C. It holds 32 reactions and 1 gene.

1. diglyceride (1-16:0, 2-16:1) transport, ER membrane-Golgi membrane (r_3789)
   diglyceride (1-16:0, 2-16:1) (s_2967) <=> diglyceride (1-16:0, 2-16:1) (s_2996)  (cytoplasm)

2. diglyceride (1-16:1, 2-16:1) transport, ER membrane-Golgi membrane (r_3790)
   diglyceride (1-16:1, 2-16:1) (s_2969) <=> diglyceride (1-16:1, 2-16:1) (s_3000)  (cytoplasm)

3. diglyceride (1-18:0, 2-16:1) transport, ER membrane-Golgi membrane (r_3791)
   diglyceride (1-18:0, 2-16:1) (s_2971) <=> diglyceride (1-18:0, 2-16:1) (s_3004)  (cytoplasm)

4. diglyceride (1-18:1, 2-16:1) transport, ER membrane-Golgi membrane (r_3792)
   diglyceride (1-18:1, 2-16:1) (s_2973) <=> diglyceride (1-18:1, 2-16:1) (s_3008)  (cytoplasm)

5. diglyceride (1-16:0, 2-18:1) transport, ER membrane-Golgi membrane (r_3793)
   diglyceride (1-16:0, 2-18:1) (s_2968) <=> diglyceride (1-16:0, 2-18:1) (s_2998)  (cytoplasm)

6. diglyceride (1-16:1, 2-18:1) transport, ER membrane-Golgi membrane (r_3794)
   diglyceride (1-16:1, 2-18:1) (s_2970) <=> diglyceride (1-16:1, 2-18:1) (s_3002)  (cytoplasm)

7. diglyceride (1-18:0, 2-18:1) transport, ER membrane-Golgi membrane (r_3795)
   diglyceride (1-18:0, 2-18:1) (s_2972) <=> diglyceride (1-18:0, 2-18:1) (s_3006)  (cytoplasm)

8. diglyceride (1-18:1, 2-18:1) transport, ER membrane-Golgi membrane (r_3796)
   diglyceride (1-18:1, 2-18:1) (s_2974) <=> diglyceride (1-18:1, 2-18:1) (s_3010)  (cytoplasm)

9. phosphatidate (1-16:0, 2-16:1) transport, ER membrane-Golgi membrane (r_3797)
   phosphatidate (1-16:0, 2-16:1) (s_2954) <=> phosphatidate (1-16:0, 2-16:1) (s_2993)  (cytoplasm)

10. phosphatidate (1-16:1, 2-16:1) transport, ER membrane-Golgi membrane (r_3798)
   phosphatidate (1-16:1, 2-16:1) (s_2956) <=> phosphatidate (1-16:1, 2-16:1) (s_2999)  (cytoplasm)

11. phosphatidate (1-18:0, 2-16:1) transport, ER membrane-Golgi membrane (r_3799)
   phosphatidate (1-18:0, 2-16:1) (s_2958) <=> phosphatidate (1-18:0, 2-16:1) (s_3003)  (cytoplasm)

12. phosphatidate (1-18:1, 2-16:1) transport, ER membrane-Golgi membrane (r_3800)
   phosphatidate (1-18:1, 2-16:1) (s_2960) <=> phosphatidate (1-18:1, 2-16:1) (s_3007)  (cytoplasm)

13. phosphatidate (1-16:0, 2-18:1) transport, ER membrane-Golgi membrane (r_3801)
   phosphatidate (1-16:0, 2-18:1) (s_2955) <=> phosphatidate (1-16:0, 2-18:1) (s_2997)  (cytoplasm)

14. phosphatidate (1-16:1, 2-18:1) transport, ER membrane-Golgi membrane (r_3802)
   phosphatidate (1-16:1, 2-18:1) (s_2957) <=> phosphatidate (1-16:1, 2-18:1) (s_3001)  (cytoplasm)

15. phosphatidate (1-18:0, 2-18:1) transport, ER membrane-Golgi membrane (r_3803)
   phosphatidate (1-18:0, 2-18:1) (s_2959) <=> phosphatidate (1-18:0, 2-18:1) (s_3005)  (cytoplasm)

16. phosphatidate (1-18:1, 2-18:1) transport, ER membrane-Golgi membrane (r_3804)
   phosphatidate (1-18:1, 2-18:1) (s_2961) <=> phosphatidate (1-18:1, 2-18:1) (s_3009)  (cytoplasm)

17. 1-phosphatidyl-1D-myo-inositol (1-16:0, 2-16:1) transport, ER membrane-Golgi membrane (r_3805)
   1-phosphatidyl-1D-myo-inositol (1-16:0, 2-16:1) (s_3118) <=> 1-phosphatidyl-1D-myo-inositol (1-16:0, 2-16:1) (s_3358)  (cytoplasm)

18. 1-phosphatidyl-1D-myo-inositol (1-16:1, 2-16:1) transport, ER membrane-Golgi membrane (r_3806)
   1-phosphatidyl-1D-myo-inositol (1-16:1, 2-16:1) (s_3119) <=> 1-phosphatidyl-1D-myo-inositol (1-16:1, 2-16:1) (s_3362)  (cytoplasm)

19. 1-phosphatidyl-1D-myo-inositol (1-18:0, 2-16:1) transport, ER membrane-Golgi membrane (r_3807)
   1-phosphatidyl-1D-myo-inositol (1-18:0, 2-16:1) (s_3120) <=> 1-phosphatidyl-1D-myo-inositol (1-18:0, 2-16:1) (s_3364)  (cytoplasm)

20. 1-phosphatidyl-1D-myo-inositol (1-18:1, 2-16:1) transport, ER membrane-Golgi membrane (r_3808)
   1-phosphatidyl-1D-myo-inositol (1-18:1, 2-16:1) (s_3121) <=> 1-phosphatidyl-1D-myo-inositol (1-18:1, 2-16:1) (s_3366)  (cytoplasm)

21. 1-phosphatidyl-1D-myo-inositol (1-16:0, 2-18:1) transport, ER membrane-Golgi membrane (r_3809)
   1-phosphatidyl-1D-myo-inositol (1-16:0, 2-18:1) (s_3122) <=> 1-phosphatidyl-1D-myo-inositol (1-16:0, 2-18:1) (s_3368)  (cytoplasm)

22. 1-phosphatidyl-1D-myo-inositol (1-16:1, 2-18:1) transport, ER membrane-Golgi membrane (r_3810)
   1-phosphatidyl-1D-myo-inositol (1-16:1, 2-18:1) (s_3123) <=> 1-phosphatidyl-1D-myo-inositol (1-16:1, 2-18:1) (s_3370)  (cytoplasm)

23. 1-phosphatidyl-1D-myo-inositol (1-18:0, 2-18:1) transport, ER membrane-Golgi membrane (r_3811)
   1-phosphatidyl-1D-myo-inositol (1-18:0, 2-18:1) (s_3124) <=> 1-phosphatidyl-1D-myo-inositol (1-18:0, 2-18:1) (s_3372)  (cytoplasm)

24. 1-phosphatidyl-1D-myo-inositol (1-18:1, 2-18:1) transport, ER membrane-Golgi membrane (r_3812)
   1-phosphatidyl-1D-myo-inositol (1-18:1, 2-18:1) (s_3125) <=> 1-phosphatidyl-1D-myo-inositol (1-18:1, 2-18:1) (s_3374)  (cytoplasm)

25. phosphatidylethanolamine (1-16:0, 2-16:1) transport, Golgi membrane-ER membrane (r_3821)
   phosphatidylethanolamine (1-16:0, 2-16:1) (s_3148) <=> phosphatidylethanolamine (1-16:0, 2-16:1) (s_3181)  (cytoplasm)
   Genes: DRS2

26. phosphatidylethanolamine (1-16:1, 2-16:1) transport, Golgi membrane-ER membrane (r_3822)
   phosphatidylethanolamine (1-16:1, 2-16:1) (s_3150) <=> phosphatidylethanolamine (1-16:1, 2-16:1) (s_3185)  (cytoplasm)
   Genes: DRS2

27. phosphatidylethanolamine (1-18:0, 2-16:1) transport, Golgi membrane-ER membrane (r_3823)
   phosphatidylethanolamine (1-18:0, 2-16:1) (s_3152) <=> phosphatidylethanolamine (1-18:0, 2-16:1) (s_3187)  (cytoplasm)
   Genes: DRS2

28. phosphatidylethanolamine (1-18:1, 2-16:1) transport, Golgi membrane-ER membrane (r_3824)
   phosphatidylethanolamine (1-18:1, 2-16:1) (s_3154) <=> phosphatidylethanolamine (1-18:1, 2-16:1) (s_3189)  (cytoplasm)
   Genes: DRS2

29. phosphatidylethanolamine (1-16:0, 2-18:1) transport, Golgi membrane-ER membrane (r_3825)
   phosphatidylethanolamine (1-16:0, 2-18:1) (s_3156) <=> phosphatidylethanolamine (1-16:0, 2-18:1) (s_3191)  (cytoplasm)
   Genes: DRS2

30. phosphatidylethanolamine (1-16:1, 2-18:1) transport, Golgi membrane-ER membrane (r_3826)
   phosphatidylethanolamine (1-16:1, 2-18:1) (s_3158) <=> phosphatidylethanolamine (1-16:1, 2-18:1) (s_3193)  (cytoplasm)
   Genes: DRS2

31. phosphatidylethanolamine (1-18:0, 2-18:1) transport, Golgi membrane-ER membrane (r_3827)
   phosphatidylethanolamine (1-18:0, 2-18:1) (s_3160) <=> phosphatidylethanolamine (1-18:0, 2-18:1) (s_3195)  (cytoplasm)
   Genes: DRS2

32. phosphatidylethanolamine (1-18:1, 2-18:1) transport, Golgi membrane-ER membrane (r_3828)
   phosphatidylethanolamine (1-18:1, 2-18:1) (s_3162) <=> phosphatidylethanolamine (1-18:1, 2-18:1) (s_3197)  (cytoplasm)
   Genes: DRS2